One subsystem of KBase model GCF_000271665.2, a genome-scale metabolic model of Pelosinus fermentans JBW45: 3 reactions and 3 genes.
The model file names no subsystems; reactions are grouped by the subsystem or pathway that their identifiers have in BiGG, VMH, KEGG or MetaCyc, so a group may be only a fragment of its pathway.

- D-Mucic acid -> H2O + 5-Dehydro-4-deoxy-D-glucarate in the cytosol. galactarate hydro-lyase (5-dehydro-4-deoxy-D-glucarate-forming) (EC 4.2.1.42), encoded by JBW_RS22155.
- D-Glucarate -> H2O + 2-Dehydro-3-deoxy-D-glucarate in the cytosol. D-glucarate hydro-lyase (EC 4.2.1.40), encoded by JBW_RS22125 and JBW_RS22115.
- D-Glucarate -> H2O + 5-Dehydro-4-deoxy-D-glucarate in the cytosol. D-Glucarate hydro-lyase (EC 4.2.1.40), encoded by JBW_RS22125 and JBW_RS22115.

Genes: JBW_RS22155, JBW_RS22125, JBW_RS22115

Subsystem: Ascorbate and aldarate metabolism